AGORA2 Streptococcus pneumoniae CDC0288 04: Fructose and mannose metabolism
Organism: Streptococcus pneumoniae CDC0288 04
7 reactions and 6 genes.

1. D-Fructose 1-Phosphate D-Glyceraldehyde-3-Phosphate-Lyase, EC 4.1.2.13
   D-Fructose 1-phosphate <-> Dihydroxyacetone phosphate + D-Glyceraldehyde  (cytosol)
   Genes: SP28804_RS04135

2. L-fuculose 1-phosphate aldolase, EC 4.1.2.17
   L-Fuculose 1-phosphate <-> Dihydroxyacetone phosphate + (S)-lactaldehyde  (cytosol)
   Genes: SP28804_RS09365

3. L-fucose isomerase, EC 5.3.1.25
   L-fucose <-> L-fuculose  (cytosol)
   Genes: SP28804_RS09330

4. L-fuculokinase, EC 2.7.1.51
   ATP + L-fuculose -> ADP + L-Fuculose 1-phosphate + H+  (cytosol)
   Genes: SP28804_RS09370

5. Hexokinase (D-Fructose:ATP), EC 2.7.1.1, 2.7.1.4
   ATP + D-Fructose -> ADP + D-Fructose 6-phosphate + H+  (cytosol)

6. Mannose-6-Phosphate Isomerase, EC 5.3.1.8
   D-Mannose 6-phosphate <-> D-Fructose 6-phosphate  (cytosol)
   Genes: SP28804_RS05465

7. Alpha-galactosidase (EC 3.2.1.22)
   H2O + mannotriose (beta-1,4) <-> D-Galactose + Melibiose  (cytosol)
   Genes: SP28804_RS09905